One subsystem of Published model iND750, a genome-scale metabolic model of Saccharomyces cerevisiae S288C: 3 reactions and 3 genes.
The model file names no subsystems; reactions are grouped by the subsystem or pathway that their identifiers have in BiGG, VMH, KEGG or MetaCyc, so a group may be only a fragment of its pathway.

reaction | equation | compartment | EC | gene rule | PMID
adenylate kinase, mitochondrial | AMP + ATP ⇌ 2 ADP | mitochondria | 2.7.4.3 | ADK2 [YER170W] | -
gnnuc | Guanosine + H2O → Guanine + D-Ribose | cytosol | 3.2.2.1, 3.2.2.8 | URH1 [YDR400W] | -
nucleoside-diphosphate kinase (ATP:IDP) | ATP + IDP ⇌ ADP + ITP | cytosol | 2.7.4.6 | YNK1 [YKL067W] | -

Subsystem: Purine metabolism